One subsystem of 1496.3132.PATRIC.KEGGprot.bhi (csbl/cdifficile_diet_interactions), a genome-scale metabolic model of an organism or community that the file does not name: 3 reactions and 6 genes.
The model file names no subsystems; reactions are grouped by the subsystem or pathway that their identifiers have in BiGG, VMH, KEGG or MetaCyc, so a group may be only a fragment of its pathway.
Identifiers like pnp:IJ22_48610 are KEGG genes, often of other species, which seem to stand in for this genome's matching genes.

- 2-Hydroxy-6-oxoocta-2,4,7-trienoate + H2O => Acrylate + Oxopent-4-enoate + H+ in the cytosol. 2-Hydroxy-6-oxoocta-2,4,7-trienoate formylhydrolase (EC 3.7.1.9), encoded by pnp:IJ22_48610.
- NH3 + PACT => Benzyl cyanide + 2 H2O + H+ in the cytosol. NIT2 (NITRILASE 2) (EC 3.5.5.1), encoded by cdc:CD196_2686 or lrs:PX52LOC_04805.
- Acrylamide + H2O => NH3 + Acrylate in the cytosol. Acrylamidase (EC 3.5.1.4), encoded by vei:Veis_0353 or lagg:B0E33_10030 or fbt:D770_25305.

Genes: pnp:IJ22_48610, cdc:CD196_2686, lrs:PX52LOC_04805, vei:Veis_0353, lagg:B0E33_10030, fbt:D770_25305

Subsystem: Styrene degradation